A KEGG organism pathway
Organism: Corynebacterium diphtheriae HC02 (Prokaryotes > Bacteria > Actinomycetota > Corynebacterium)
The steps and any description are KEGG's general ones. This genome's genes are matched to them by orthology.

[Reactions]
- L-Methionine => S-Adenosyl-L-methionine. Orthophosphate + Diphosphate + S-Adenosyl-L-methionine <=> ATP + L-Methionine + H2O (R00177, EC 2.5.1.6). Catalysed by S-adenosylmethionine synthetase: metK1 (CDHC02_1231), metK2 (CDHC02_1655).
- 3-Dehydroshikimate => 3,5-Dehydroshikimate. 3-Dehydroshikimate + NADP+ <=> 3,5-Dehydroshikimate + NADPH + H+ (R12885, EC 1.1.1.25). Catalysed by shikimate dehydrogenase: CDHC02_0914.

Name of this pathway: Biosynthesis of various plant secondary metabolites - Corynebacterium diphtheriae HC02
KEGG pathway cde00999
Class: Metabolism > Biosynthesis of other secondary metabolites
